One subsystem of Bdellovibrio bacteriovorus HD100 (ModelSEED/ProjectNotebooks), a genome-scale metabolic model of Bdellovibrio bacteriovorus HD100: 17 reactions and 13 genes.
The model file names no subsystems; reactions are grouped by the subsystem or pathway that their identifiers have in BiGG, VMH, KEGG or MetaCyc, so a group may be only a fragment of its pathway.

1. chorismate pyruvate-lyase (4-hydroxybenzoate-forming), EC 4.1.3.40
   Chorismate => 4-Hydroxybenzoate + Pyruvate  (cytosol)
   Genes: GAP

2. Hydroxybenzoate octaprenyltransferase, EC 2.5.1.-, 2.5.1.39
   4-Hydroxybenzoate + Farnesylfarnesylgeraniol => 3-Octaprenyl-4-hydroxybenzoate + PPi  (cytosol)
   Genes: peg_263

3. Octaprenyl-hydroxybenzoate decarboxylase, EC 4.1.1.-
   3-Octaprenyl-4-hydroxybenzoate + H+ => CO2 + 2-Octaprenylphenol  (cytosol)
   Genes: INITIAL

4. rxn03394, EC 1.14.13.-
   NADPH + O2 + 2-Octaprenylphenol + H+ => H2O + NADP + 2-Octaprenyl-6-hydroxyphenol  (cytosol)
   Genes: GAP

5. 2-octaprenyl-6-hydroxyphenol methylase, EC 2.1.1.222
   S-Adenosyl-L-methionine + 2-Octaprenyl-6-hydroxyphenol <=> 2-Octaprenyl-6-methoxyphenol + S-Adenosyl-homocysteine + H+  (cytosol)
   Genes: peg_3321

6. 3-demethylubiquinone-9 3-o-methyltransferase, EC 2.1.1.64
   S-Adenosyl-L-methionine + 2-Octaprenyl-3-methyl-5-hydroxy-6-methoxy-1,4-benzoquinone <=> Ubiquinone-8 + S-Adenosyl-homocysteine  (cytosol)
   Genes: peg_3321

7. L-Tyrosine:2-oxoglutarate aminotransferase, EC 2.6.1.1, 2.6.1.5, 2.6.1.57
   2-Oxoglutarate + L-Tyrosine <=> p-hydroxyphenylpyruvate + L-Glutamate  (cytosol)
   Genes: peg_966

8. Chorismate hydroxymutase, EC 5.4.4.2, 5.4.99.6
   Chorismate <=> Isochorismate  (cytosol)
   Genes: peg_3191

9. 2-succinyl-5-enolpyruvyl-6-hydroxy-3-cyclohexene-1-carboxylate, EC 2.2.1.9
   2-Oxoglutarate + Isochorismate + H+ => CO2 + 2-Succinyl-5-enolpyruvyl-6-hydroxy-3-cyclohexene-1-carboxylate  (cytosol)
   Genes: peg_3190

10. 2-succinyl-6-hydroxy-2,4-cyclohexadiene-1-carboxylate synthase, EC 4.2.99.20
   2-Succinyl-5-enolpyruvyl-6-hydroxy-3-cyclohexene-1-carboxylate => SHCHC + Pyruvate  (cytosol)
   Genes: GAP

11. O-succinylbenzoate-CoA synthase, EC 4.2.1.113
   SHCHC => H2O + Succinylbenzoate  (cytosol)
   Genes: GAP

12. O-Succinylbenzoate:CoA ligase (AMP-forming), EC 6.2.1.26
   CoA + ATP + Succinylbenzoate + H+ => Succinylbenzoyl-CoA + PPi + AMP  (cytosol)
   Genes: peg_498 or peg_252

13. rxn05024, EC 4.1.3.36
   Succinylbenzoyl-CoA + H+ => H2O + 1,4-Dihydroxy-2-naphthoyl-CoA  (cytosol)
   Genes: peg_3198

14. rxn03397, EC 2.1.1.201
   2-Octaprenyl-6-methoxy-1,4-benzoquinone + S-Adenosyl-L-methionine => 2-Octaprenyl-3-methyl-6-methoxy-1,4-benzoquinone + S-Adenosyl-homocysteine + H+  (cytosol)
   Genes: peg_2147 or peg_3193

15. 2-Octaprenyl-3-methyl-6-methoxy-1,4-benzoquinone ,NADPH2:oxygen, EC 1.14.13.-
   NADPH + O2 + 2-Octaprenyl-3-methyl-6-methoxy-1,4-benzoquinone => H2O + NADP + 2-Octaprenyl-3-methyl-5-hydroxy-6-methoxy-1,4-benzoquinone  (cytosol)
   Genes: GAP

16. rxn04673, EC 2.5.1.-
   Phytyl diphosphate + 1-4-Dihydroxy-2-naphthoate => CO2 + Demethylphylloquinone + PPi + H+  (cytosol)
   Genes: peg_496

17. rxn04674, EC 2.1.1.163
   Demethylphylloquinone + S-Adenosyl-L-methionine => S-Adenosyl-homocysteine + Vitamin K1 + H+  (cytosol)
   Genes: peg_2147 or peg_3193

Genes: GAP, peg_966, peg_263, peg_3191, peg_3190, peg_3198, peg_3321, peg_498, peg_252, INITIAL, peg_2147, peg_3193, peg_496

Subsystem: Ubiquinone and other terpenoid-quinone biosynthesis